A KEGG organism pathway
Organism: Streptococcus mutans UA159 (serotype c) (Prokaryotes > Bacteria > Bacilli > Streptococcus)
Derived from the reference map by orthology, which does not show that the pathway is active here.

Reactions
* L-Tyrosine <=> 3-(4-Hydroxyphenyl)pyruvate. L-Tyrosine + 2-Oxoglutarate <=> 3-(4-Hydroxyphenyl)pyruvate + L-Glutamate (R00734, EC 2.6.1.9). Catalysed by histidinol-phosphate aminotransferase: hisC (SMU_1273).
* Succinate semialdehyde => Succinate. Succinate semialdehyde + NAD+ + H2O <=> Succinate + NADH + H+ (R00713, EC 1.2.1.16). Catalysed by succinate-semialdehyde dehydrogenase / glutarate-semialdehyde dehydrogenase: SMU_2127.
* Succinate semialdehyde => Succinate. Succinate semialdehyde + NADP+ + H2O <=> Succinate + NADPH + H+ (R00714, EC 1.2.1.16, 1.2.1.79). Catalysed by succinate-semialdehyde dehydrogenase / glutarate-semialdehyde dehydrogenase: SMU_2127.
* 3,4-Dihydroxyphenylethyleneglycol <=> 3,4-Dihydroxymandelaldehyde. 3,4-Dihydroxyphenylethyleneglycol + NAD+ <=> 3,4-Dihydroxymandelaldehyde + NADH + H+ (R04880, EC 1.1.1.1). Catalysed by S-(hydroxymethyl)glutathione dehydrogenase / alcohol dehydrogenase: adh (SMU_119); acetaldehyde dehydrogenase / alcohol dehydrogenase: adhE (SMU_148).

This pathway is Tyrosine metabolism - Streptococcus mutans UA159 (serotype c).
KEGG pathway smu00350
Class: Metabolism > Amino acid metabolism
